A KEGG organism pathway
Organism: Chlamydotis macqueenii (Macqueen's bustard) (Eukaryotes > Animals > Birds > other Neoaves) (part 8 of 11)
Genes are placed on KEGG's reference pathway by orthology. The organism may not use every step.

[Further reactions]
  1-Phosphatidyl-D-myo-inositol <=> 1-Phosphatidyl-1D-myo-inositol 3-phosphate. 1-Phosphatidyl-1D-myo-inositol 3-phosphate + H2O <=> 1-Phosphatidyl-D-myo-inositol + Orthophosphate (R03363, EC 3.1.3.64, 3.1.3.67). Catalysed by myotubularin: MTM1 (104473988); phosphatidylinositol-3,4,5-trisphosphate 3-phosphatase and dual-specificity protein phosphatase PTEN: PTEN (104477938).
  1-Phosphatidyl-D-myo-inositol <=> 1-Phosphatidyl-1D-myo-inositol 4-phosphate. 1-Phosphatidyl-1D-myo-inositol 4-phosphate + H2O <=> 1-Phosphatidyl-D-myo-inositol + Orthophosphate (R11680, EC 3.1.3.-). Catalysed by phosphatidylinositol 4-phosphatase: SACM1L (104473527); phosphatidylinositol 4-phosphatase: INPP5F (104477817).
  1-Phosphatidyl-1D-myo-inositol 4-phosphate <=> 1-Phosphatidyl-D-myo-inositol 4,5-bisphosphate. 1-Phosphatidyl-D-myo-inositol 4,5-bisphosphate + H2O <=> 1-Phosphatidyl-1D-myo-inositol 4-phosphate + Orthophosphate (R04404, EC 3.1.3.36). Catalysed by inositol polyphosphate 5-phosphatase INPP5B/F: OCRL (104473439), INPP5B (104483391); inositol polyphosphate 5-phosphatase INPP5E: INPP5E (104483854); synaptojanin: SYNJ1 (104480796).
  1-Phosphatidyl-1D-myo-inositol 4-phosphate <=> 1-Phosphatidyl-1D-myo-inositol 3,4-bisphosphate. ATP + 1-Phosphatidyl-1D-myo-inositol 4-phosphate <=> ADP + 1-Phosphatidyl-1D-myo-inositol 3,4-bisphosphate (R05795, EC 2.7.1.154). Catalysed by phosphatidylinositol-4-phosphate 3-kinase: PIK3C2A.
  1-Phosphatidyl-1D-myo-inositol 3,4-bisphosphate <=> 1-Phosphatidyl-1D-myo-inositol 3-phosphate. 1-Phosphatidyl-1D-myo-inositol 3,4-bisphosphate + H2O <=> 1-Phosphatidyl-1D-myo-inositol 3-phosphate + Orthophosphate (R07299, EC 3.1.3.66). Catalysed by inositol polyphosphate-4-phosphatase: INPP4B, INPP4A.
  (GlcN)1 (Ino-P)1 <=> 6-(alpha-D-glucosaminyl)-1D-myo-inositol. G00144 + H2O <=> 6-(alpha-D-glucosaminyl)-1D-myo-inositol + Phosphatidate (R06623, EC 3.1.4.50). Catalysed by glycosylphosphatidylinositol phospholipase D: GPLD1 (104478271).
  (GlcN)1 (Ino(acyl)-P)1 (Man)3 (EtN)1 (P)1 <=> (GlcN)1 (Ino(acyl)-P)1 (Man)4 (EtN)1 (P)1. Dolichyl phosphate D-mannose + G00149 <=> Dolichyl phosphate + G00140 (R07129, EC 2.4.1.-). Catalysed by GPI mannosyltransferase 4: PIGZ (104473738).
  (GlcN)1 (Ino(acyl)-P)1 (Man)4 (EtN)1 (P)1 <=> (GlcN)1 (Ino(acyl)-P)1 (Man)4 (EtN)2 (P)2. Phosphatidylethanolamine + G00140 <=> 1,2-Diacyl-sn-glycerol + G00141 (R05923, EC 2.7.-.-). Catalysed by GPI ethanolamine phosphate transferase 2/3 subunit F: PIGF; GPI ethanolamine phosphate transferase 3 subunit O: PIGO.
  (GlcN)1 (Ino(acyl)-P)1 (Man)4 (EtN)2 (P)2 <=> (GlcN)1 (Ino(acyl)-P)1 (Man)4 (EtN)3 (P)3. Phosphatidylethanolamine + G00141 <=> 1,2-Diacyl-sn-glycerol + G00151 (R05924, EC 2.7.-.-). Catalysed by GPI ethanolamine phosphate transferase 2/3 subunit F: PIGF.
  2-Polyprenyl-6-methoxyphenol <=> 2-Polyprenyl-6-methoxy-1,4-benzoquinone. 2-Polyprenyl-6-methoxyphenol + Oxygen <=> 2-Polyprenyl-6-methoxy-1,4-benzoquinone + H2O (R08773, EC 1.14.13.-). Catalysed by 4-hydroxy-3-polyprenylbenzoate 5-hydroxylase / 2-methoxy-6-polyprenylphenol 4-hydroxylase: COQ6.
  2-Polyprenyl-6-methoxy-1,4-benzoquinone <=> 2-Polyprenyl-3-methyl-6-methoxy-1,4-benzoquinone. 2-Polyprenyl-6-methoxy-1,4-benzoquinone + S-Adenosyl-L-methionine <=> 2-Polyprenyl-3-methyl-6-methoxy-1,4-benzoquinone + S-Adenosyl-L-homocysteine (R08774). Catalysed by 2-methoxy-6-polyprenyl-1,4-benzoquinol methylase: COQ5.
  2-Polyprenyl-3-methyl-6-methoxy-1,4-benzoquinone <=> 2-Polyprenyl-3-methyl-5-hydroxy-6-methoxy-1,4-benzoquinone. 2-Polyprenyl-3-methyl-6-methoxy-1,4-benzoquinone + Reduced acceptor + Oxygen <=> 2-Polyprenyl-3-methyl-5-hydroxy-6-methoxy-1,4-benzoquinone + Acceptor + H2O (R08775, EC 1.14.13.-). Catalysed by 3-demethoxyubiquinol 3-hydroxylase: COQ7.
  UDP-glucose <=> D-Glucose 1-phosphate. UDP-glucose + H2O <=> UMP + D-Glucose 1-phosphate (R00287, EC 3.6.1.9). Catalysed by ectonucleotide pyrophosphatase/phosphodiesterase family member 1/3: ENPP3, ENPP1.
  Sucrose <=> D-Glucose + D-Fructose. Sucrose + H2O <=> D-Fructose + D-Glucose (R00801, EC 3.2.1.20). Catalysed by alpha-glucosidase: 104484122; lysosomal alpha-glucosidase: 104475925; neutral alpha-glucosidase C: GANC (104482861).
  D-Glucose 1-phosphate <=> alpha-D-Glucose 1,6-bisphosphate. 3-Phospho-D-glyceroyl phosphate + D-Glucose 1-phosphate <=> 3-Phospho-D-glycerate + alpha-D-Glucose 1,6-bisphosphate (R01660, EC 2.7.1.106). Catalysed by glucose-1,6-bisphosphate synthase: PGM2L1 (104478411).
  UDP-glucuronate <=> D-Glucuronate. UDP-glucuronate + H2O <=> UDP + D-Glucuronate (R08615, EC 2.4.1.17). Catalysed by glucuronosyltransferase: UGT1A1, 104480048, 104480831, 104480832.
  D-Glucuronolactone <=> D-Glucarate. D-Glucuronolactone + NAD+ + 2 H2O <=> D-Glucarate + NADH + H+ (R02957, EC 1.2.1.3). Catalysed by aldehyde dehydrogenase (NAD+): ALDH2, ALDH3A2; aldehyde dehydrogenase family 9 member A1: ALDH9A1; aldehyde dehydrogenase family 7 member A1: ALDH7A1.
  L-Arabitol <=> L-Arabinose. L-Arabitol + NAD+ <=> L-Arabinose + NADH + H+ (R01758, EC 1.1.1.21). Catalysed by aldehyde reductase: 104473151, 104473174, 104474650, AKR1B1 (104475825), 104477485.
  L-Arabitol <=> L-Arabinose. L-Arabitol + NADP+ <=> L-Arabinose + NADPH + H+ (R01759, EC 1.1.1.21). Catalysed by aldehyde reductase: 104473151, 104473174, 104474650, AKR1B1, 104477485.
  (GlcNAc)3 (Man)3 (Asn)1 <=> (GlcNAc)3 (LFuc)1 (Man)3 (Asn)1. GDP-L-fucose + G00014 <=> GDP + G10770 (R09319, EC 2.4.1.68). Catalysed by glycoprotein 6-alpha-L-fucosyltransferase: FUT8.
  (Gal)1 (GlcNAc)3 (LFuc)1 (Man)3 (Asn)1 <=> (Gal)1 (GlcNAc)2 (LFuc)1 (Man)3 (Asn)1. G13057 + H2O <=> N-Acetyl-D-glucosamine + G13058 (R09323, EC 3.2.1.52). Catalysed by hexosaminidase: HEXD (104486895).
  Indole-3-acetaldehyde <=> Indole-3-acetate. Indole-3-acetaldehyde + NAD+ + H2O <=> Indole-3-acetate + NADH + H+ (R02678, EC 1.2.1.3). Catalysed by aldehyde dehydrogenase (NAD+): ALDH2, ALDH3A2; aldehyde dehydrogenase family 9 member A1: ALDH9A1; aldehyde dehydrogenase family 7 member A1: ALDH7A1.
  L-Tryptophan <=> Indolepyruvate. L-Tryptophan + H2O + Oxygen <=> Indolepyruvate + Ammonia + Hydrogen peroxide (R00677, EC 1.4.3.2). Catalysed by L-amino-acid oxidase: IL4I1.
  L-Formylkynurenine <=> Formylanthranilate. L-Formylkynurenine + H2O <=> Formylanthranilate + L-Alanine (R03936, EC 3.7.1.3). Catalysed by kynureninase: KYNU.
  Anthranilate <=> L-Kynurenine. L-Kynurenine + H2O <=> Anthranilate + L-Alanine (R00987, EC 3.7.1.3). Catalysed by kynureninase: KYNU.
  L-Kynurenine <=> 4-(2-Aminophenyl)-2,4-dioxobutanoate. L-Kynurenine + 2-Oxoglutarate <=> 4-(2-Aminophenyl)-2,4-dioxobutanoate + L-Glutamate (R01956, EC 2.6.1.7). Catalysed by kynurenine---oxoglutarate transaminase / cysteine-S-conjugate beta-lyase / glutamine---phenylpyruvate transaminase: KYAT1, KYAT3; kynurenine/2-aminoadipate aminotransferase: AADAT.
  3-Hydroxyanthranilate <=> Cinnavalininate. 2 3-Hydroxyanthranilate + 4 Oxygen <=> Cinnavalininate + 2 Superoxide + 2 Hydrogen peroxide + 2 H+ (R02670, EC 1.11.1.6). Catalysed by catalase: CAT.
  1-Methylnicotinamide <=> N1-Methyl-4-pyridone-5-carboxamide. 1-Methylnicotinamide + Oxygen + H2O <=> N1-Methyl-4-pyridone-5-carboxamide + Hydrogen peroxide + H+ (R04085, EC 1.2.3.1). Catalysed by aldehyde oxidase: 104483252, 104483254.
  1-Methylnicotinamide <=> N1-Methyl-2-pyridone-5-carboxamide. 1-Methylnicotinamide + Oxygen + H2O <=> N1-Methyl-2-pyridone-5-carboxamide + Hydrogen peroxide + H+ (R08408, EC 1.2.3.1). Catalysed by aldehyde oxidase: 104483252, 104483254.
  Nicotinate D-ribonucleotide <=> Deamino-NAD+. Deamino-NAD+ + H2O <=> AMP + Nicotinate D-ribonucleotide (R03004, EC 3.6.1.22, 3.6.1.9). Catalysed by ectonucleotide pyrophosphatase/phosphodiesterase family member 1/3: ENPP3, ENPP1; NAD+ diphosphatase: NUDT12 (104472945), NUDT13 (104476219).
  Nicotinate D-ribonucleotide <=> Nicotinate D-ribonucleoside. Nicotinate D-ribonucleotide + H2O <=> Nicotinate D-ribonucleoside + Orthophosphate (R03346, EC 3.1.3.5). Catalysed by 5'-nucleotidase: NT5M, NT5C, 104483004, NT5C1A, NT5C2, NT5C1B; 5'-nucleotidase: NT5E.
  Nicotinate D-ribonucleoside <=> Nicotinate. Nicotinate D-ribonucleoside + Orthophosphate <=> Nicotinate + alpha-D-Ribose 1-phosphate + H+ (R02295, EC 2.4.2.1). Catalysed by purine-nucleoside phosphorylase: PNP.
  Nicotinate D-ribonucleotide <=> Nicotinate D-ribonucleoside. Nicotinate D-ribonucleotide + ADP <=> Nicotinate D-ribonucleoside + ATP (R03347, EC 2.7.1.173). Catalysed by nicotinamide/nicotinate riboside kinase: NMRK2 (104478946), 104482208, NMRK1 (104483618).
  NAD+ <=> Nicotinamide. NAD+ + H2O <=> Nicotinamide + ADP-ribose (R00102, EC 3.2.2.6). Catalysed by ADP-ribosyl cyclase 1: CD38 (104473039); ADP-ribosyl cyclase 2: BST1 (104475413); NAD(+) hydrolase SARM1: SARM1 (104485328).
  NAD+ <=> NADP+. ATP + NAD+ <=> ADP + NADP+ (R00104, EC 2.7.1.23). Catalysed by NAD+ kinase: NADK2 (104473714), NADK (104476772).
  NAD+ <=> Nicotinamide. NAD+ + Histone N6-acetyl-L-lysine + H2O <=> Nicotinamide + Histone-L-lysine + O-Acetyl-ADP-ribose + H+ (R10633, EC 2.3.1.286). Catalysed by NAD-dependent protein deacetylase sirtuin 1: SIRT1 (104483233); NAD-dependent protein deacetylase sirtuin 3: SIRT3 (104478032); NAD-dependent protein deacetylase/lipoamidase sirtuin 4: SIRT4 (104475075); NAD-dependent protein deacetylase sirtuin 5: SIRT5 (104474039); NAD-dependent protein deacetylase sirtuin 6: SIRT6 (104479420); NAD-dependent protein deacetylase sirtuin 7: SIRT7 (104478828).
  NAD+ <=> Nicotinamide. NAD+ + Protein N6-acetyl-L-lysine + H2O <=> Nicotinamide + Protein lysine + O-Acetyl-ADP-ribose + H+ (R10634, EC 2.3.1.286). Catalysed by NAD-dependent protein deacetylase sirtuin 1: SIRT1; NAD-dependent protein deacetylase sirtuin 3: SIRT3; NAD-dependent protein deacetylase/lipoamidase sirtuin 4: SIRT4; NAD-dependent protein deacetylase sirtuin 5: SIRT5; NAD-dependent protein deacetylase sirtuin 6: SIRT6; NAD-dependent protein deacetylase sirtuin 7: SIRT7.
  NAD+ <=> NADP+. NADPH + NAD+ + H+ <=> NADP+ + NADH + H+ (R13176, EC 7.1.1.1). Catalysed by proton-translocating NAD(P)+ transhydrogenase: NNT (104473134).
  dGDP <=> dGTP. dGTP + Pyruvate <=> dGDP + Phosphoenolpyruvate (R01858, EC 2.7.1.40). Catalysed by pyruvate kinase: PKM.
  dGDP <=> dGMP. ATP + dGMP <=> ADP + dGDP (R02090, EC 2.7.4.8). Catalysed by guanylate kinase: GUK1.
  dCDP <=> dCMP. ATP + dCMP <=> ADP + dCDP (R01665, EC 2.7.4.14). Catalysed by UMP-CMP kinase: CMPK1; UMP-CMP kinase 2, mitochondrial: CMPK2.
  L-Arginine <=> N(omega)-Hydroxyarginine. L-Arginine + Oxygen + NADPH + H+ <=> N(omega)-Hydroxyarginine + NADP+ + H2O (R00558, EC 1.14.13.39). Catalysed by nitric-oxide synthase, brain: NOS1 (104476523); nitric-oxide synthase, inducible: NOS2 (104482031).
  N(omega)-Hydroxyarginine <=> Nitric oxide. NADPH + 2 N(omega)-Hydroxyarginine + 2 Oxygen + H+ <=> NADP+ + 2 Nitric oxide + 2 L-Citrulline + 2 H2O (R00111, EC 1.14.13.39). Catalysed by nitric-oxide synthase, brain: NOS1; nitric-oxide synthase, inducible: NOS2.
  4-Guanidinobutanoate <=> 4-Aminobutanoate. L-Arginine + 4-Aminobutanoate <=> L-Ornithine + 4-Guanidinobutanoate (R01989, EC 2.1.4.1). Catalysed by glycine amidinotransferase: GATM.
  4-Aminobutanoate <=> Homocarnosine. Homocarnosine + H2O <=> 4-Aminobutanoate + L-Histidine (R01992, EC 3.4.13.18, 3.4.13.20). Catalysed by beta-Ala-His dipeptidase: CNDP1; cytosolic nonspecific dipeptidase: CNDP2.
  4-Guanidinobutanoate <=> 4-Aminobutanoate. 4-Guanidinobutanoate + H2O <=> 4-Aminobutanoate + Urea (R01990, EC 3.5.3.7). Catalysed by taurocyamine/4-guanidinobutanoate/3-guanidinopropanoate hydrolase: AGMAT (104484406).
  L-Citrulline <=> L-Arginine. 2 L-Arginine + 4 Oxygen + 3 NADPH + 3 H+ <=> 2 Nitric oxide + 2 L-Citrulline + 3 NADP+ + 4 H2O (R00557, EC 1.14.13.39). Catalysed by nitric-oxide synthase, brain: NOS1; nitric-oxide synthase, inducible: NOS2.
  Pyridoxamine phosphate <=> Pyridoxamine. ATP + Pyridoxamine <=> ADP + Pyridoxamine phosphate (R02493, EC 2.7.1.35). Catalysed by pyridoxine kinase: PDXK.
  Pyridoxamine phosphate <=> Pyridoxamine. Pyridoxamine + Orthophosphate <=> Pyridoxamine phosphate + H2O (R02494, EC 3.1.3.74). Catalysed by pyridoxal phosphate phosphatase PHOSPHO2: PHOSPHO2.
  D-Gluconic acid <=> D-Glucono-1,5-lactone. D-Glucono-1,5-lactone + H2O <=> D-Gluconic acid (R01519, EC 3.1.1.17). Catalysed by gluconolactonase: 104479638, 104479639.
  D-Gluconic acid <=> 6-Phospho-D-gluconate. ATP + D-Gluconic acid <=> ADP + 6-Phospho-D-gluconate (R01737, EC 2.7.1.12). Catalysed by gluconokinase: IDNK (104473498).
  Tryptamine <=> Indole-3-acetaldehyde. Tryptamine + H2O + Oxygen <=> Indole-3-acetaldehyde + Ammonia + Hydrogen peroxide (R02173, EC 1.4.3.4). Catalysed by monoamine oxidase: MAOB, 104483270.
  17alpha-Hydroxyprogesterone <=> Androstenedione. 17alpha-Hydroxyprogesterone + [Reduced NADPH---hemoprotein reductase] + Oxygen <=> Androstenedione + Acetate + [Oxidized NADPH---hemoprotein reductase] + H2O (R08518, EC 1.14.14.32). Catalysed by steroid 17alpha-monooxygenase / 17alpha-hydroxyprogesterone deacetylase: CYP17A1.
  11beta-Hydroxyandrost-4-ene-3,17-dione <=> Adrenosterone. 11beta-Hydroxyandrost-4-ene-3,17-dione + NADP+ <=> Adrenosterone + NADPH + H+ (R04758, EC 1.1.1.146). Catalysed by corticosteroid 11-beta-dehydrogenase isozyme 1: HSD11B1L, HSD11B1, 104480284.
  Androstenedione <=> 5alpha-Androstane-3,17-dione. 5alpha-Androstane-3,17-dione + NADP+ <=> Androstenedione + NADPH + H+ (R10242, EC 1.3.1.22). Catalysed by 3-oxo-5-alpha-steroid 4-dehydrogenase 1: SRD5A1; 3-oxo-5-alpha-steroid 4-dehydrogenase 2: SRD5A2; 3-oxo-5-alpha-steroid 4-dehydrogenase 3 / polyprenol reductase: SRD5A3.
  5alpha-Androstane-3,17-dione <=> Dihydrotestosterone. 5alpha-Androstane-3,17-dione + NADPH + H+ <=> Dihydrotestosterone + NADP+ (R13220, EC 1.1.1.64). Catalysed by testosterone 17beta-dehydrogenase (NADP+): HSD17B3.
  Androsterone <=> Androsterone glucuronide. Androsterone + UDP-glucuronate <=> Androsterone glucuronide + UDP (R02478, EC 2.4.1.17). Catalysed by glucuronosyltransferase: UGT1A1, 104480048, 104480831, 104480832.
  Progesterone <=> 5beta-Pregnane-3,20-dione. 5beta-Pregnane-3,20-dione + Acceptor <=> Progesterone + Reduced acceptor (R02215, EC 1.3.99.6). Catalysed by 3-oxo-5-beta-steroid 4-dehydrogenase: AKR1D1.
  Progesterone <=> 5beta-Pregnane-3,20-dione. Progesterone + NADPH + H+ <=> 5beta-Pregnane-3,20-dione + NADP+ (R02219, EC 1.3.1.3). Catalysed by 3-oxo-5-beta-steroid 4-dehydrogenase: AKR1D1.
  Estrone <=> Estradiol-17beta. Estradiol-17beta + NAD+ <=> Estrone + NADH + H+ (R02352, EC 1.1.1.62). Catalysed by 17beta-estradiol 17-dehydrogenase / very-long-chain 3-oxoacyl-CoA reductase: HSD17B12 (104474763); 17beta-estradiol 17-dehydrogenase / 3alpha(17beta)-hydroxysteroid dehydrogenase (NAD+): HSD17B2; 17beta-estradiol 17-dehydrogenase / 3beta-hydroxysteroid 3-dehydrogenase: HSD17B7.
  Estradiol-17beta <=> 19-Oxotestosterone. 19-Oxotestosterone + Oxygen + [Reduced NADPH---hemoprotein reductase] <=> Estradiol-17beta + Formate + [Oxidized NADPH---hemoprotein reductase] + H2O (R03087, EC 1.14.14.14). Catalysed by aromatase: CYP19A1.
  19-Oxotestosterone <=> 19-Hydroxytestosterone. 19-Hydroxytestosterone + [Reduced NADPH---hemoprotein reductase] + Oxygen <=> 19-Oxotestosterone + [Oxidized NADPH---hemoprotein reductase] + 2 H2O (R04761, EC 1.14.14.14). Catalysed by aromatase: CYP19A1.
  19-Hydroxytestosterone <=> Testosterone. Testosterone + [Reduced NADPH---hemoprotein reductase] + Oxygen <=> 19-Hydroxytestosterone + [Oxidized NADPH---hemoprotein reductase] + H2O (R02501, EC 1.14.14.14). Catalysed by aromatase: CYP19A1.
  Testosterone <=> Androstenediol. Testosterone + H+ + NADH <=> Androstenediol + NAD+ (R02499, EC 1.1.1.145, 5.3.3.1). Catalysed by 3beta-hydroxy-Delta5-steroid dehydrogenase / steroid Delta-isomerase: 104476511.
  Estriol <=> 16alpha-Hydroxyestrone. Estriol + NAD+ <=> 16alpha-Hydroxyestrone + NADH + H+ (R04681, EC 1.1.1.62). Catalysed by 17beta-estradiol 17-dehydrogenase / very-long-chain 3-oxoacyl-CoA reductase: HSD17B12; 17beta-estradiol 17-dehydrogenase / 3alpha(17beta)-hydroxysteroid dehydrogenase (NAD+): HSD17B2; 17beta-estradiol 17-dehydrogenase / 3beta-hydroxysteroid 3-dehydrogenase: HSD17B7.
  Estriol <=> 16alpha-Hydroxyestrone. Estriol + NADP+ <=> 16alpha-Hydroxyestrone + NADPH + H+ (R04682, EC 1.1.1.62). Catalysed by 17beta-estradiol 17-dehydrogenase / very-long-chain 3-oxoacyl-CoA reductase: HSD17B12; 17beta-estradiol 17-dehydrogenase / 3alpha(17beta)-hydroxysteroid dehydrogenase (NAD+): HSD17B2; 17beta-estradiol 17-dehydrogenase / 3beta-hydroxysteroid 3-dehydrogenase: HSD17B7.
  Estrone <=> Estradiol-17beta. Estradiol-17beta + NADP+ <=> Estrone + NADPH + H+ (R02353, EC 1.1.1.62). Catalysed by 17beta-estradiol 17-dehydrogenase / very-long-chain 3-oxoacyl-CoA reductase: HSD17B12; 17beta-estradiol 17-dehydrogenase / 3alpha(17beta)-hydroxysteroid dehydrogenase (NAD+): HSD17B2; 17beta-estradiol 17-dehydrogenase / 3beta-hydroxysteroid 3-dehydrogenase: HSD17B7.
  Estrone <=> 16alpha-Hydroxyestrone. Estrone + H+ + Oxygen + NADPH <=> 16alpha-Hydroxyestrone + NADP+ + H2O (R02356, EC 1.14.14.1). Catalysed by cytochrome P450 family 3 subfamily A: 104477935, 104482323.
  Thymidine <=> dTMP. ATP + Thymidine <=> ADP + dTMP (R01567, EC 2.7.1.21). Catalysed by thymidine kinase: TK2 (104476319), TK1 (104482768).
  dTMP <=> dTDP. dTDP + H2O <=> dTMP + Orthophosphate (R02092, EC 3.6.1.5). Catalysed by apyrase: 104473615, ENTPD1, 104484463, ENTPD3.
  dTDP <=> dTTP. dTTP + H2O <=> dTDP + Orthophosphate (R02095, EC 3.6.1.5). Catalysed by apyrase: 104473615, ENTPD1, 104484463, ENTPD3.
  dTTP <=> dTMP. dTTP + H2O <=> dTMP + Diphosphate (R11323, EC 3.6.1.9, 3.6.1.-). Catalysed by ectonucleotide pyrophosphatase/phosphodiesterase family member 1/3: ENPP3, ENPP1; putative bifunctional nucleoside triphosphate pyrophosphatase / methyltransferase: 104474782.
  Thymidine <=> dTMP. dTMP + H2O <=> Thymidine + Orthophosphate (R01569, EC 3.1.3.5, 3.1.3.89). Catalysed by 5'-nucleotidase: NT5M, NT5C, 104483004, NT5C1A, NT5C2, NT5C1B; 5'-deoxynucleotidase: HDDC2; 5'-nucleotidase: NT5E.
  iGb3-Cer + UDP-N-acetyl-D-galactosamine <=> iGb4-Cer. UDP-N-acetyl-D-galactosamine + iGb3-Cer <=> UDP + iGb4-Cer (R11321, EC 2.4.1.79). Catalysed by galactosylgalactosylglucosylceramide beta-D-acetylgalactosaminyltransferase: B3GALNT1.
  iGb4-Cer + UDP-N-acetyl-D-galactosamine <=> (Gal)2 (GalNAc)2 (Glc)1 (Cer)1. UDP-N-acetyl-D-galactosamine + iGb4-Cer <=> UDP + G02977 (R11322, EC 2.4.1.88). Catalysed by globoside alpha-N-acetylgalactosaminyltransferase: GBGT1 (104486571).
  Thomsen-Friedenreich antigen <=> Sialyl T antigen. CMP-N-acetylneuraminate + Thomsen-Friedenreich antigen <=> CMP + Sialyl T antigen (R05913, EC 2.4.3.4). Catalysed by beta-galactoside alpha-2,3-sialyltransferase (sialyltransferase 4A): ST3GAL1 (104474974).
  Sialyl T antigen <=> (Gal)1 (GalNAc)1 (Neu5Ac)2 (Ser/Thr)1. CMP-N-acetylneuraminate + Sialyl T antigen <=> CMP + G00027 (R05914, EC 2.4.3.3, 2.4.3.7). Catalysed by N-acetylgalactosaminide alpha-2,6-sialyltransferase (sialyltransferase 7C): ST6GALNAC3 (104486453); alpha-N-acetylgalactosaminide alpha-2,6-sialyltransferase (sialyltransferase 7A): ST6GALNAC1 (104485197); alpha-N-acetylgalactosaminide alpha-2,6-sialyltransferase (sialyltransferase 7B): ST6GALNAC2 (104487462).
  (GalNAc)1 (GlcNAc)1 (Ser/Thr)1 <=> (Gal)1 (GalNAc)1 (GlcNAc)1 (Ser/Thr)1. UDP-D-galactose + G00031 <=> UDP + G00032 (R07628, EC 2.4.1.-). Catalysed by beta-1,4-galactosyltransferase 5: B4GALT5.
  Biotin <=> Biotinyl-5'-AMP. ATP + Biotin <=> Diphosphate + Biotinyl-5'-AMP (R01074, EC 6.3.4.10, 6.3.4.11, 6.3.4.15, 6.3.4.9). Catalysed by biotin---protein ligase: HLCS (104484074).
  Biotinyl-5'-AMP <=> Holo-[carboxylase]. Biotinyl-5'-AMP + Apo-[carboxylase] <=> AMP + Holo-[carboxylase] (R05145, EC 6.3.4.10, 6.3.4.11, 6.3.4.15, 6.3.4.9). Catalysed by biotin---protein ligase: HLCS.
  HCO3- <=> CO2. HCO3- + H+ <=> CO2 + H2O (R10092, EC 4.2.1.1). Catalysed by carbonic anhydrase: CA7 (104473667), CA5A (104473896), CA6 (104473942), CA13 (104477441), 104477442, 104477932, CA3 (104483579), CA14 (104484712), 104485068, CA8 (104485240), CA12 (104485734); carbonic anhydrase 2: CA2 (104474566); carbonic anhydrase 4: CA4 (104484019).
  Starch <=> Dextrin. Starch <=> Dextrin + Maltose (R02112, EC 3.2.1.1). Catalysed by alpha-amylase: 104478986.
  Maltodextrin <=> Maltose. Maltodextrin + H2O <=> Maltose (R11262, EC 3.2.1.1). Catalysed by alpha-amylase: 104478986.
  Maltose <=> D-Glucose. Maltose + H2O <=> 2 D-Glucose (R00028, EC 3.2.1.20). Catalysed by alpha-glucosidase: 104484122; lysosomal alpha-glucosidase: 104475925; neutral alpha-glucosidase C: GANC.
  6-Pyruvoyltetrahydropterin <=> 6-Lactoyl-5,6,7,8-tetrahydropterin. 6-Lactoyl-5,6,7,8-tetrahydropterin + NADP+ <=> 6-Pyruvoyltetrahydropterin + NADPH + H+ (R04285, EC 1.1.1.184, 1.1.1.21). Catalysed by aldehyde reductase: 104473151, 104473174, 104474650, AKR1B1, 104477485; carbonyl reductase 1: CBR1 (104480642).
  6-Lactoyl-5,6,7,8-tetrahydropterin <=> Tetrahydrobiopterin. Tetrahydrobiopterin + NADP+ <=> 6-Lactoyl-5,6,7,8-tetrahydropterin + NADPH + H+ (R01813, EC 1.1.1.153). Catalysed by sepiapterin reductase: SPR.
  Tetrahydrobiopterin <=> Dihydrobiopterin. Dihydrobiopterin + NADH + H+ <=> Tetrahydrobiopterin + NAD+ (R01793, EC 1.5.1.34). Catalysed by dihydropteridine reductase: QDPR (104475259).
  7,8-Dihydrobiopterin <=> Sepiapterin. 7,8-Dihydrobiopterin + NADP+ <=> Sepiapterin + NADPH + H+ (R02975, EC 1.1.1.153, 1.1.1.184). Catalysed by sepiapterin reductase: SPR; carbonyl reductase 1: CBR1.
  Tetrahydrobiopterin <=> Dihydrobiopterin. Dihydrobiopterin + NADPH + H+ <=> Tetrahydrobiopterin + NADP+ (R01794, EC 1.5.1.34). Catalysed by dihydropteridine reductase: QDPR.
  Tetrahydrobiopterin <=> 4a-Hydroxytetrahydrobiopterin. L-Phenylalanine + Tetrahydrobiopterin + Oxygen <=> L-Tyrosine + 4a-Hydroxytetrahydrobiopterin (R07211, EC 1.14.16.1). Catalysed by phenylalanine-4-hydroxylase: PAH.
  4a-Hydroxytetrahydrobiopterin <=> Dihydrobiopterin. 4a-Hydroxytetrahydrobiopterin <=> Dihydrobiopterin + H2O (R04734, EC 4.2.1.96). Catalysed by 4a-hydroxytetrahydrobiopterin dehydratase: PCBD1 (104477004), PCBD2 (104480421).
  Tetrahydrobiopterin <=> 4a-Hydroxytetrahydrobiopterin. L-Tyrosine + Tetrahydrobiopterin + Oxygen <=> 3,4-Dihydroxy-L-phenylalanine + 4a-Hydroxytetrahydrobiopterin (R07212, EC 1.14.16.2). Catalysed by tyrosine 3-monooxygenase: TH.
  Tetrahydrobiopterin <=> 4a-Hydroxytetrahydrobiopterin. L-Tryptophan + Tetrahydrobiopterin + Oxygen <=> 5-Hydroxy-L-tryptophan + 4a-Hydroxytetrahydrobiopterin (R07213, EC 1.14.16.4). Catalysed by tryptophan 5-monooxygenase: TPH1, TPH2.
  Tetrahydrobiopterin <=> 6-(1'-Hydroxy-2'-oxopropyl)-tetrahydropterin. Tetrahydrobiopterin + NADP+ <=> 6-(1'-Hydroxy-2'-oxopropyl)-tetrahydropterin + NADPH + H+ (R11764, EC 1.1.1.21). Catalysed by aldehyde reductase: 104473151, 104473174, 104474650, AKR1B1, 104477485.
  6-(1'-Hydroxy-2'-oxopropyl)-tetrahydropterin <=> 6-Pyruvoyltetrahydropterin. 6-(1'-Hydroxy-2'-oxopropyl)-tetrahydropterin + NADP+ <=> 6-Pyruvoyltetrahydropterin + NADPH + H+ (R11763, EC 1.1.1.153). Catalysed by sepiapterin reductase: SPR.
  Tetrahydrobiopterin <=> 7,8-Dihydrobiopterin. Tetrahydrobiopterin + NADP+ <=> 7,8-Dihydrobiopterin + NADPH + H+ (R11765, EC 1.5.1.3). Catalysed by dihydrofolate reductase: DHFR.
  N-Acetylneuraminate <=> N-Acetyl-D-mannosamine. N-Acetylneuraminate <=> N-Acetyl-D-mannosamine + Pyruvate (R01811, EC 4.1.3.3). Catalysed by N-acetylneuraminate lyase: NPL (104473589).
  Tyramine <=> 4-Hydroxyphenylacetaldehyde. Tyramine + H2O + Oxygen <=> 4-Hydroxyphenylacetaldehyde + Ammonia + Hydrogen peroxide (R02382, EC 1.4.3.21, 1.4.3.4). Catalysed by monoamine oxidase: MAOB, 104483270; primary-amine oxidase: AOC3, 104484081.
  Very-long-chain acyl-CoA <=> Very-long-chain trans-2,3-dehydroacyl-CoA. Very-long-chain acyl-CoA + NADP+ <=> Very-long-chain trans-2,3-dehydroacyl-CoA + NADPH + H+ (R10828, EC 1.3.1.93). Catalysed by very-long-chain enoyl-CoA reductase: TECR (104479127).
  1,3-Diaminopropane <=> 3-Aminopropanal. 1,3-Diaminopropane + Oxygen + H2O <=> 3-Aminopropanal + Ammonia + Hydrogen peroxide (R03139, EC 1.4.3.21). Catalysed by primary-amine oxidase: AOC3, 104484081.
  Sphinganine 1-phosphate <=> Ethanolamine phosphate. Sphinganine 1-phosphate <=> Ethanolamine phosphate + Hexadecanal (R02464, EC 4.1.2.27). Catalysed by sphinganine-1-phosphate aldolase: SGPL1.
  Ethanolamine phosphate <=> Acetaldehyde. Ethanolamine phosphate + H2O <=> Acetaldehyde + Ammonia + Orthophosphate (R00748, EC 4.2.3.2). Catalysed by ethanolamine-phosphate phospho-lyase: ETNPPL (104479490).
  Sphinganine <=> Dihydroceramide. Dihydroceramide + H2O <=> Fatty acid + Sphinganine (R06518, EC 3.5.1.23). Catalysed by acid ceramidase: ASAH1; neutral ceramidase: ASAH2.
  Sphinganine <=> Sphinganine 1-phosphate. Sphinganine 1-phosphate + H2O <=> Sphinganine + Orthophosphate (R06520, EC 3.1.3.4). Catalysed by phospholipid phosphatase: PLPP3, PLPP1; sphingosine-1-phosphate phosphatase 1: SGPP1 (104481401).
  Phytosphingosine <=> Phytoceramide. Phytoceramide + H2O <=> Fatty acid + Phytosphingosine (R06528, EC 3.5.1.23). Catalysed by acid ceramidase: ASAH1; neutral ceramidase: ASAH2.
  N-Acylsphingosine <=> Ceramide 1-phosphate. ATP + N-Acylsphingosine <=> ADP + Ceramide 1-phosphate (R01495, EC 2.7.1.138). Catalysed by ceramide kinase: CERK (104487001).
  N-Acylsphingosine <=> Sphingosine. Acyl-CoA + Sphingosine <=> CoA + N-Acylsphingosine (R01496, EC 2.3.1.291, 2.3.1.297, 2.3.1.298). Catalysed by sphingoid base N-palmitoyltransferase: CERS5; very-long-chain ceramide synthase: CERS2, 104484622, 104484897; very-long-chain ceramide synthase / ultra-long-chain ceramide synthase: CERS3.
  Sphingosine <=> Psychosine. UDP-alpha-D-galactose + Sphingosine <=> UDP + Psychosine (R01928, EC 2.4.1.47). Catalysed by ceramide galactosyltransferase: 104476709, UGT8.
  Sphingosine <=> Sphingosine 1-phosphate. Sphingosine 1-phosphate + H2O <=> Sphingosine + Orthophosphate (R06521, EC 3.1.3.4). Catalysed by phospholipid phosphatase: PLPP3, PLPP1; sphingosine-1-phosphate phosphatase 1: SGPP1.
  Sphingosine <=> Psychosine. Psychosine + H2O <=> D-Galactose + Sphingosine (R13179, EC 3.2.1.46). Catalysed by galactosylceramidase: GALC (104487213).
  N-Acylsphingosine <=> Glucosylceramide. Glucosylceramide + H2O <=> D-Glucose + N-Acylsphingosine (R01498, EC 3.2.1.45). Catalysed by glucosylceramidase: GBA1 (104486749); non-lysosomal glucosylceramidase: GBA2 (104473415).
  N-Acylsphingosine <=> Sphingomyelin. Sphingomyelin + H2O <=> N-Acylsphingosine + Choline phosphate (R02541, EC 3.1.4.12). Catalysed by sphingomyelin phosphodiesterase 3: SMPD3 (104483789); sphingomyelin phosphodiesterase 4: SMPD4 (104477743).
  N-Acylsphingosine <=> Galactosylceramide. Galactosylceramide + H2O <=> D-Galactose + N-Acylsphingosine (R03617, EC 3.2.1.46). Catalysed by galactosylceramidase: GALC.
  Galactosylceramide <=> GM4. Galactosylceramide + N-Acetylneuraminate <=> GM4 + H2O (R04018, EC 3.2.1.18). Catalysed by sialidase-2/3/4: NEU2 (104481174), NEU4 (104484174).
  Galactosylceramide <=> Sulfatide. Sulfatide + H2O <=> Galactosylceramide + Sulfate (R04856, EC 3.1.6.8). Catalysed by arylsulfatase A: ARSA (104473014).
  N-Acylsphingosine <=> Ceramide 1-phosphate. Ceramide 1-phosphate + H2O <=> N-Acylsphingosine + Orthophosphate (R06522, EC 3.1.3.4). Catalysed by phospholipid phosphatase: PLPP3, PLPP1; sphingosine-1-phosphate phosphatase 1: SGPP1.
  N-Acylsphingosine <=> Sphingomyelin. N-Acylsphingosine + Phosphatidylcholine <=> Sphingomyelin + 1,2-Diacyl-sn-glycerol (R08969, EC 2.7.8.27). Catalysed by sphingomyelin synthase / ceramide phosphoethanolamine synthase / phosphatidylethanolamine phospholipase C: SGMS2 (104474728), SGMS1 (104480452).
  S-(Hydroxymethyl)glutathione <=> S-Formylglutathione. S-(Hydroxymethyl)glutathione + NAD+ <=> S-Formylglutathione + NADH + H+ (R06983, EC 1.1.1.284). Catalysed by S-(hydroxymethyl)glutathione dehydrogenase / alcohol dehydrogenase: ADH5.
  S-Formylglutathione <=> Formate. S-Formylglutathione + H2O <=> Formate + Glutathione (R00527, EC 3.1.2.12). Catalysed by S-formylglutathione hydrolase: ESD (104479109).
  (GalNAc)2 (GlcA)1 (S)2 <=> DWA-2. G12336 + H2O <=> DWA-2 + N-Acetylgalactosamine 4-sulfate (R07825, EC 3.2.1.35). Catalysed by hyaluronoglucosaminidase: 104474310, HYAL1, SPAM1.
  Dopamine <=> 3,4-Dihydroxyphenylacetaldehyde. Dopamine + H2O + Oxygen <=> 3,4-Dihydroxyphenylacetaldehyde + Ammonia + Hydrogen peroxide (R04300, EC 1.4.3.21, 1.4.3.4). Catalysed by monoamine oxidase: MAOB, 104483270; primary-amine oxidase: AOC3, 104484081.
  Dopamine <=> 3-Methoxytyramine. S-Adenosyl-L-methionine + Dopamine <=> S-Adenosyl-L-homocysteine + 3-Methoxytyramine (R04301, EC 2.1.1.6). Catalysed by catechol O-methyltransferase: COMT (104483918).

This pathway is Metabolic pathways - Chlamydotis macqueenii (Macqueen's bustard).
KEGG pathway cmac01100
